One subsystem of 1110546.19 (emmamglass/ProbioticsAndWomensHealth), a genome-scale metabolic model of Veillonella tobetsuensis: 6 reactions and 9 genes.
The model file names no subsystems; reactions are grouped by the subsystem or pathway that their identifiers have in BiGG, VMH, KEGG or MetaCyc, so a group may be only a fragment of its pathway.
Gene identifiers with a prefix, such as net:Neut_0908, appear to be sequence matches in KEGG and can belong to other species.

1. Udp-N-Acetylmuramoyl-L-Alanyl-D-Glutamyl-L-Lysine:Alanyl-D-Alanine Ligase (Adp-Forming), EC 6.3.2.10
   UDP-N-acetylmuramoyl-L-alanyl-D-glutamyl-L-lysine + ATP + Ala-Ala <=> UDP-N-acetylmuramoyl-L-alanyl-D-glutamyl-L-lysyl-D-alanyl-D-alanine + ADP + Phosphate + H+  (cytosol)
   Genes: net:Neut_0908 or vat:B7L28_05510 or hmo:HM1_1592 or halk:CUU95_12670 or dsf:UWK_01734

2. Undecaprenyl-diphosphate phosphohydrolase, EC 3.6.1.27
   Bactoprenyl diphosphate + H2O => Phosphate + 2 H+ + Undecaprenylphosphate  (cytosol)
   Genes: clt:CM240_0432

3. Udpmurac(Oyl-L-Ala-D-Gamma-Glu-L-Lys-D-Ala-D-Ala):Undecaprenyl-Phosphate Phospho-N-Acetylmuramoyl-Pentapeptide-Transferase, EC 2.7.8.13
   Undecaprenylphosphate + UDPMurAc(oyl-L-Ala-D-gamma-Glu-L-Lys-D-Ala-D-Ala) <=> MurAc(oyl-L-Ala-D-gamma-Glu-L-Lys-D-Ala-D-Ala)-diphospho- undecaprenol + UMP  (cytosol)
   Genes: vat:B7L28_05505

4. Udp-N-Acetylmuramoyl-L-Alanyl-Gamma-D-Glutamyl-Meso-2,6-Diaminopimeloyl-D-Alanyl-D-Alanine:Undecaprenyl-Phosphate Phospho-N-Acetylmuramoyl-Pentapeptide-Transferase, EC 2.7.8.13
   Undecaprenylphosphate + UDP-N-acetylmuramoyl-L-alanyl-D-glutamyl-6-carboxy-L-lysyl-D-alanyl- D-alanine <=> Undecaprenyl-diphospho-N-acetylmuramoyl-L-alanyl-D-glutamyl-meso-2-6-diaminopimeloyl-D-alanyl-D-alanine + UMP  (cytosol)
   Genes: vat:B7L28_05505

5. Udp-N-Acetyl-D-Glucosamine:Undecaprenyl-Diphospho-N-Acetylmuramoyl-L-Alanyl-Gamma-D-Glutamyl-Meso-2,6-Diaminopimeloyl-D-Alanyl-D-Alanine 4-Beta-N-Acetylglucosaminlytransferase, EC 2.4.1.227
   Undecaprenyl-diphospho-N-acetylmuramoyl-L-alanyl-D-glutamyl-meso-2-6-diaminopimeloyl-D-alanyl-D-alanine + UDP-N-acetylglucosamine <=> Undecaprenyl-diphospho-N-acetylmuramoyl--N-acetylglucosamine-L-ala-D-glu-meso-2-6-diaminopimeloyl-D-ala-D-ala + UDP  (cytosol)
   Genes: lxy:O159_16300 or vat:B7L28_05495

6. Udp-N-Acetyl-D-Glucosamine:N-Acetyl-Alpha-D-Muramyl(Oyl-L-Ala-Gamma-D-Glu-L-Lys-D-Ala-D-Ala)-Diphosphoundecaprenol 4-Beta-N-Acetylglucosaminlytransferase, EC 2.4.1.227
   UDP-N-acetylglucosamine + MurAc(oyl-L-Ala-D-gamma-Glu-L-Lys-D-Ala-D-Ala)-diphospho- undecaprenol <=> Undecaprenyl-diphospho-N-acetylmuramoyl-(N-acetylglucosamine)-L-alanyl-gamma-D-glutamyl-L-lysyl-D-alanyl-D-alanine + UDP  (cytosol)
   Genes: lxy:O159_16300 or vat:B7L28_05495

Genes: net:Neut_0908, vat:B7L28_05510, hmo:HM1_1592, halk:CUU95_12670, dsf:UWK_01734, vat:B7L28_05505, lxy:O159_16300, vat:B7L28_05495, clt:CM240_0432

Subsystem: Peptidoglycan biosynthesis